One carbon pool by folate in Alkaliphilus oremlandii OhILAs
Subsystem of KBase model GCF_000018325.1, a genome-scale metabolic model of Alkaliphilus oremlandii OhILAs. It holds 8 reactions and 6 genes.
The model file names no subsystems; reactions are grouped by the subsystem or pathway that their identifiers have in BiGG, VMH, KEGG or MetaCyc, so a group may be only a fragment of its pathway.

- NADP + 5-Methyltetrahydrofolate <-> NADPH + H+ + 5-10-Methylenetetrahydrofolate in the cytosol. 5-methyltetrahydrofolate:NADP+ oxidoreductase (EC 1.5.1.20), encoded by CLOS_RS00485.
- NADP + 5-10-Methylenetetrahydrofolate <-> NADPH + 5-10-Methenyltetrahydrofolate in the cytosol. 5,10-methylenetetrahydrofolate:NADP+ oxidoreductase (EC 1.5.1.5), encoded by CLOS_RS01330.
- H2O + 5-10-Methenyltetrahydrofolate <-> H+ + 10-Formyltetrahydrofolate in the cytosol. 5,10-Methenyltetrahydrofolate 5-hydrolase(decyclizing) (EC 3.5.4.9), encoded by CLOS_RS11085 or CLOS_RS01330.
- ATP + Formate + Tetrahydrofolate <-> ADP + Phosphate + 10-Formyltetrahydrofolate in the cytosol. Formate:tetrahydrofolate ligase (ADP-forming) (EC 6.3.4.3), encoded by CLOS_RS11085.
- NH3 + 5-10-Methenyltetrahydrofolate -> 2 H+ + 5-Formiminotetrahydrofolate in the cytosol. 5-Formiminotetrahydrofolate ammonia-lyase (cyclizing) (EC 4.3.1.4), encoded by CLOS_RS15165 and CLOS_RS01550.
- NAD + 5-Methyltetrahydrofolate <-> NADH + H+ + 5-10-Methylenetetrahydrofolate in the cytosol. 5-methyltetrahydrofolate:NAD+ oxidoreductase (EC 1.5.1.20), encoded by CLOS_RS00485.
- ATP + 5-Formyltetrahydrofolate -> ADP + Phosphate + 5-10-Methenyltetrahydrofolate in the cytosol. 5-Formyltetrahydrofolate cyclo-ligase (ADP-forming) (EC 6.3.3.2), encoded by CLOS_RS11775.
- NADPH + H+ + Dihydrofolate -> NADP + Tetrahydrofolate in the cytosol. 5,6,7,8-Tetrahydrofolate:NADP+ oxidoreductase (EC 1.5.1.3), no gene assigned.

Genes: CLOS_RS00485, CLOS_RS01330, CLOS_RS11085, CLOS_RS15165, CLOS_RS01550, CLOS_RS11775